One subsystem of Gut microbiome atlas model msp_0074, a genome-scale metabolic model of Roseburia sp. CAG:100 / Lachnospiraceae bacterium CIM:MAG 54 (metagenomic species pangenome msp_0074): 5 reactions.
The model file names no subsystems; reactions are grouped by the subsystem or pathway that their identifiers have in BiGG, VMH, KEGG or MetaCyc, so a group may be only a fragment of its pathway.

reaction | equation | compartment | EC | gene rule | PMID
Benzoyl phosphate phosphohydrolase | H2O + Benzoyl phosphate -> Phosphate + 2 H+ + Benzoate | cytosol | 3.6.1.7 | - | -
Nitrile aminohydrolase | 2 H2O + Cyanobenzene <-> NH3 + Benzoate | cytosol | 3.5.5.1 | - | -
4-Nitrophenyl phosphate phosphohydrolase | H2O + 4-Nitrophenyl phosphate -> Phosphate + H+ + PNP | cytosol | 3.1.3.1, 3.1.3.2, 3.1.3.41 | - | -
NADPH:p-benzoquinone oxidoreductase | NADPH + H+ + Chinone -> NADP + Quinol | cytosol | 1.6.5.6, 1.6.5.2 | - | -
Acylamide aminohydrolase | H2O + Benzamide -> NH3 + Benzoate | cytosol | 3.5.1.4 | - | -

Subsystem: Aminobenzoate degradation